One subsystem of Mada85 (Talon-Jost/SynCom), a genome-scale metabolic model of an organism or community that the file does not name: 10 reactions and 6 genes.

reaction | equation | compartment | EC | gene rule | PMID
3-Hydroxypropionyl-CoA hydro-lyase | 3-Hydroxypropanoyl-CoA <-> H2O + Acrylyl-CoA | cytosol | 4.2.1.17 | gnl_DSMZ_unitig_0_quiver_consensus_3280824_3278668 or gnl_DSMZ_unitig_0_quiver_consensus_41899_44052 or gnl_DSMZ_unitig_0_quiver_consensus_708447_707575 | -
rxn02260 | H2O + 3-Hydroxypropanoyl-CoA -> 2 H+ + CoA + Hydracrylic acid | cytosol | 3.1.2.4 | gnl_DSMZ_unitig_0_quiver_consensus_2882349_2881372 | -
3-hydroxypropanoate:NAD+ oxidoreductase | NAD + Hydracrylic acid <-> H+ + NADH + 3-Oxopropanoate | cytosol | 1.1.1.59 | gnl_DSMZ_unitig_0_quiver_consensus_1609683_1608088 | -
3-Oxopropanoate:NAD+ oxidoreductase (decarboxylating, CoA-acetylating) | NAD + CoA + 3-Oxopropanoate -> CO2 + NADH + Acetyl-CoA | cytosol | 1.2.1.18 | gnl_DSMZ_unitig_0_quiver_consensus_3275086_3273626 | -
3-Oxopropanoate:NADP+ oxidoreductase (decarboxylating, CoA-acetylating) | NADP + CoA + 3-Oxopropanoate -> CO2 + NADPH + Acetyl-CoA | cytosol | 1.2.1.18 | gnl_DSMZ_unitig_0_quiver_consensus_3275086_3273626 | -
3-oxopropanoate:NADP+ oxidoreductase (CoA-malonylating) | NADP + CoA + 3-Oxopropanoate <-> H+ + NADPH + Malonyl-CoA | cytosol | 1.2.1.18 | gnl_DSMZ_unitig_0_quiver_consensus_3275086_3273626 | -
rxn02261 | H2O + 3-Hydroxypropanoyl-CoA -> 2 H+ + CoA + Hydracrylic acid | cytosol | 3.1.2.4 | gnl_DSMZ_unitig_0_quiver_consensus_2882349_2881372 | -
3-Hydroxy-2-methylpropanoyl-CoA hydrolase | H2O + 3-Hydroxyisobutyryl-CoA -> 2 H+ + CoA + 3-Hydroxyisobutyrate | cytosol | 3.1.2.4 | gnl_DSMZ_unitig_0_quiver_consensus_2882349_2881372 | -
(S)-3-Hydroxyisobutyryl-CoA hydrolase | H2O + (S)-3-Hydroxyisobutyryl-CoA -> H+ + CoA + 3-Hydroxyisobutyrate | cytosol | 3.1.2.4 | gnl_DSMZ_unitig_0_quiver_consensus_2882349_2881372 | -
3-Hydroxy-2-methylpropanoyl-CoA hydrolase | H2O + 3-Hydroxyisobutyryl-CoA -> 2 H+ + CoA + (2R)-3-hydroxy-2-methylpropanoate | cytosol | 3.1.2.4 | gnl_DSMZ_unitig_0_quiver_consensus_2882349_2881372 | -

Genes: gnl_DSMZ_unitig_0_quiver_consensus_3275086_3273626, gnl_DSMZ_unitig_0_quiver_consensus_1609683_1608088, gnl_DSMZ_unitig_0_quiver_consensus_3280824_3278668, gnl_DSMZ_unitig_0_quiver_consensus_41899_44052, gnl_DSMZ_unitig_0_quiver_consensus_708447_707575, gnl_DSMZ_unitig_0_quiver_consensus_2882349_2881372

Subsystem: acrylate degradation